De Novo Triacylglycerol Biosynthesis TG(20:2(11Z,14Z)/20:5(5Z,8Z,11Z,14Z,17Z)/24:1(15Z)) (SMP0076545, PW077561)

Organism: Bos taurus
Category: Metabolic

Reactions
1. NADH + Dihydroxyacetone phosphate + Hydrogen Ion => NAD + Glycerol 3-phosphate; enzyme: Glycerol-3-phosphate dehydrogenase [NAD(+)], cytoplasmic (GPD1)
2. Eicosadienoyl-CoA + Glycerol 3-phosphate => Coenzyme A + LPA(20:2(11Z,14Z)/0:0); enzyme: Dihydroxyacetone phosphate acyltransferase (GNPAT)
3. Transport: LPA(20:2(11Z,14Z)/0:0) [Mitochondrial Outer Membrane] => LPA(20:2(11Z,14Z)/0:0) [Endoplasmic Reticulum Membrane]
4. Eicosapentaenoyl-CoA + LPA(20:2(11Z,14Z)/0:0) => Coenzyme A + PA(20:2(11Z,14Z)/20:5(5Z,8Z,11Z,14Z,17Z)); enzyme: 1-acyl-sn-glycerol-3-phosphate acyltransferase alpha (AGPAT1)
5. Water + PA(20:2(11Z,14Z)/20:5(5Z,8Z,11Z,14Z,17Z)) => DG(20:2(11Z,14Z)/20:5(5Z,8Z,11Z,14Z,17Z)/0:0) + Phosphate; enzyme: Lipin 1 (LPIN1)
6. Nervonoyl-CoA + DG(20:2(11Z,14Z)/20:5(5Z,8Z,11Z,14Z,17Z)/0:0) => Coenzyme A + TG(20:2(11Z,14Z)/20:5(5Z,8Z,11Z,14Z,17Z)/24:1(15Z)); enzyme: Diacylglycerol O-acyltransferase 1 (DGAT1)

Linked pathways
Glycolysis via Dihydroxyacetone phosphate

Proteins
Glycerol-3-phosphate dehydrogenase [NAD(+)], cytoplasmic (GPD1, Q5EA88); Dihydroxyacetone phosphate acyltransferase (GNPAT, A4IF87); Lipin 1 (LPIN1, E1BPE8); Diacylglycerol O-acyltransferase 1 (DGAT1, Q8MK44); 1-acyl-sn-glycerol-3-phosphate acyltransferase alpha (AGPAT1, Q95JH2)

Metabolites
Coenzyme A; DG(20:2(11Z,14Z)/20:5(5Z,8Z,11Z,14Z,17Z)/0:0); Dihydroxyacetone phosphate; Eicosadienoyl-CoA; Eicosapentaenoyl-CoA; Glycerol 3-phosphate; Hydrogen Ion; LPA(20:2(11Z,14Z)/0:0); NAD; NADH; Nervonoyl-CoA; PA(20:2(11Z,14Z)/20:5(5Z,8Z,11Z,14Z,17Z)); Phosphate; TG(20:2(11Z,14Z)/20:5(5Z,8Z,11Z,14Z,17Z)/24:1(15Z)); Water

Summary
A triglyceride (TG, triacylglycerol, TAG, or triacylglyceride) is an ester derived from glycerol and three fatty acids. Triglycerides are the main constituents of body fat in humans and other animals, as well as vegetable fat. They are also present in the blood to enable the bidirectional transference of adipose fat and blood glucose from the liver, and are a major component of human skin oils (Wikipedia). De novo biosynthesis of triglycerides is also known as the phosphatidic acid pathway, and it is mainly associated with the liver and adipose tissue. All membrane-localized enzymes are coloured dark green in the image. First, dihydroxyacetone phosphate (or glycerone phosphate) from glycolysis is used by the cytosolic enzyme glycerol-3-phosphate dehydrogenase [NAD(+)] to synthesize sn-glycerol 3-phosphate. Second, the mitochondrial outer membrane enzyme glycerol-3-phosphate acyltransferase esterifies an acyl-group to the sn-1 position of sn-glycerol 3-phosphate to form 1-acyl-sn-glycerol 3-phosphate (lysophosphatidic acid or LPA). The next three steps are localized to the endoplasmic reticulum membrane. The enzyme 1-acyl-sn-glycerol-3-phosphate acyltransferase converts LPA into phosphatidic acid (1,2-diacyl-sn-glycerol 3-phosphate) by esterifying an acyl-group to the sn-2 position of the glycerol backbone. Next, magnesium-dependent phosphatidate phosphatase catalyzes the conversion of phosphatidic acid into diacylglycerol. Last, the enzyme diacylglycerol O-acyltransferase synthesizes triacylglycerol from diacylglycerol and a fatty acyl-CoA.